gapseq_com (YunliEricHsieh/IMIC): Reactions with no subsystem (part 64 of 102)
Organism: an organism or community that the file does not name
28846 reactions and 7829 genes.

- MNXM1104726 -> H2O + MNXM1104173 in the cytosol_10. MNXR105373_c10, encoded by ((HLX51_02035 or HLX51_02285 or HLX51_02945 or HLX51_03970 or HLX51_03985 or HLX51_04075 or HLX51_04390 or HLX51_05120 or HLX51_05640 or HLX51_05855 or HLX51_06035 or HLX51_06670 or HLX51_06890 or HLX51_07215 or HLX51_07395 or HLX51_07650 or HLX51_08080 or HLX51_08970 or HLX51_09680 or HLX51_10095 or HLX51_13265 or HLX51_13760 or HLX51_13905) and HLX51_03050 and (HLX51_03840 or HLX51_04835) and HLX51_11965 and HLX51_12620 and HLX51_13180 and HLX51_14240) or HLX51_13910.
- H2O + MNXM1104173 -> MNXM1104726 in the cytosol_10. MNXR105373_c10_r, encoded by HLX51_06890.
- H2O + MNXM8 + MNXM75 -> 2 MNXM1 + MNXM10 + MNXM26 in the cytosol_10. MNXR95749_c10, encoded by HLX51_10900.
- MNXM1 + MNXM10 + MNXM740100 -> MNXM8 + MNXM376 in the cytosol_10. MNXR133773_c10, encoded by HLX51_04610.
- MNXM8 + MNXM725944 -> MNXM10 + MNXM13 + MNXM159 in the cytosol_10. MNXR106779_c10, encoded by HLX51_11305.
- MNXM1 + MNXM10 + MNXM606 -> H2O + MNXM83 + MNXM8 in the cytosol_10. MNXR100874_c10, encoded by HLX51_14395.
- MNXM1103344 + 5 MNXM83 -> 5 MNXM11 + MNXM811 in the cytosol_10. MNXR188567_c10, encoded by HLX51_07370.
- MNXM1 + MNXM11 + MNXM728294 + MNXM729660 -> MNXM3 + MNXM738068 + MNXM162355 in the cytosol_10. MNXR153297_c10_r, encoded by HLX51_11935 and HLX51_11940.
- MNXM3 + MNXM738068 + MNXM162355 -> MNXM1 + MNXM11 + MNXM728294 + MNXM729660 in the cytosol_10. MNXR153297_c10, encoded by HLX51_10585.
- MNXM1 + MNXM11 + MNXM728294 + MNXM741207 -> MNXM3 + MNXM37 + MNXM71 in the cytosol_10. MNXR145063_c10_r, encoded by HLX51_04005.
- MNXM337 + MNXM37 -> MNXM1 + MNXM741173 + MNXM188 + MNXM23 in the cytosol_10. MNXR95843_c10_r, encoded by HLX51_04440.
- MNXM188 + MNXM1104453 -> MNXM1 + MNXM11 + MNXM1489 in the cytosol_10. MNXR190678_c10, encoded by HLX51_00235.
- MNXM1 + MNXM11 + MNXM728294 + MNXM741222 -> MNXM3 + MNXM1107769 + MNXM90878 in the cytosol_10. MNXR145213_c10_r, encoded by HLX51_04610.
- MNXM3 + MNXM1107769 + MNXM90878 -> MNXM1 + MNXM11 + MNXM728294 + MNXM741222 in the cytosol_10. MNXR145213_c10, encoded by HLX51_04185 or HLX51_10625 or HLX51_11205.
- MNXM1 + MNXM11 + MNXM728294 + MNXM739507 -> MNXM3 + MNXM1106761 + MNXM90880 in the cytosol_10. MNXR145432_c10_r, encoded by HLX51_01105 and (HLX51_03200 or HLX51_03985 or HLX51_11945 or HLX51_13790 or HLX51_14530).
- MNXM20 + MNXM1106761 -> MNXM741173 + MNXM404 in the cytosol_10. MNXR192686_c10, encoded by HLX51_04690 or HLX51_04695 or HLX51_10895.
- MNXM727276 + MNXM8 + MNXM404 -> MNXM10 + MNXM13 + MNXM1104535 in the cytosol_10. MNXR188585_c10, encoded by HLX51_02945.
- MNXM1 + MNXM10 + MNXM2178 -> MNXM558 + MNXM8 in the cytosol_10. MNXR101876_c10, encoded by HLX51_01095 or HLX51_03995 or HLX51_08370 or HLX51_08410 or HLX51_08995 or HLX51_09300 or HLX51_10030.
- MNXM558 + MNXM737340 -> MNXM25 + MNXM2178 in the cytosol_10. MNXR99639_c10, encoded by ((HLX51_04640 or HLX51_12545) and HLX51_06175 and (HLX51_06185 or HLX51_12555)) or HLX51_04200.
- MNXM1 + MNXM738702 + MNXM2178 -> MNXM558 + MNXM5 in the cytosol_10. MNXR101893_c10, encoded by HLX51_01095 or HLX51_03995 or HLX51_08370 or HLX51_08410 or HLX51_08995 or HLX51_09300 or HLX51_10030.
- MNXM5 + MNXM1102150 -> MNXM738702 + MNXM511 in the cytosol_10. MNXR188456_c10, encoded by HLX51_00080.
- H2O + MNXM511 -> MNXM1 + MNXM1102376 in the cytosol_10. MNXR188454_c10, encoded by HLX51_11365.
- H2O + MNXM1102376 -> MNXM1 + MNXM39 + MNXM1103936 in the cytosol_10. MNXR191095_c10, encoded by HLX51_14760.
- MNXM3 + MNXM741173 + MNXM1103936 -> MNXM1 + MNXM9 + MNXM40333 + MNXM1103840 in the cytosol_10. MNXR144502_c10, encoded by HLX51_04215.
- MNXM1 + MNXM764 -> MNXM13 + MNXM371 in the cytosol_10. MNXR107162_c10, encoded by HLX51_14975.
- H2O + MNXM8 + MNXM371 -> 2 MNXM1 + MNXM10 + MNXM217 in the cytosol_10. MNXR96365_c10, encoded by HLX51_11965.
- MNXM1 + MNXM10 + MNXM1108176 -> MNXM8 + MNXM1233 in the cytosol_10. MNXR192071_c10, encoded by HLX51_14775.
- MNXM8 + MNXM1233 -> MNXM1 + MNXM10 + MNXM1108176 in the cytosol_10. MNXR192071_c10_r, encoded by HLX51_02650.
- 2 MNXM1 + 2 MNXM10 + MNXM617 -> 2 MNXM8 + MNXM1103936 in the cytosol_10. MNXR104809_c10, encoded by HLX51_08955.
- MNXM3 + MNXM39 + MNXM1103936 -> MNXM9 + MNXM40333 + MNXM1102376 in the cytosol_10. MNXR191099_c10, encoded by HLX51_13475.
- MNXM3 + MNXM741173 + MNXM1102376 -> MNXM1 + MNXM9 + MNXM40333 + MNXM33047 in the cytosol_10. MNXR139056_c10, encoded by HLX51_11365.
- MNXM1 + MNXM738702 + MNXM361 -> MNXM5 + MNXM353 in the cytosol_10. MNXR100734_c10, encoded by HLX51_09120.
- H2O + MNXM5 + MNXM577 -> 2 MNXM1 + MNXM738702 + MNXM164 in the cytosol_10. MNXR106904_c10, encoded by HLX51_12640.
- 2 MNXM1 + MNXM10 + MNXM164 -> H2O + MNXM8 + MNXM577 in the cytosol_10. MNXR105209_c10_r, encoded by HLX51_10585 or HLX51_10935.
- H2O + MNXM8 + MNXM577 -> 2 MNXM1 + MNXM10 + MNXM164 in the cytosol_10. MNXR105209_c10, encoded by HLX51_12045.
- MNXM1 + MNXM10 + MNXM112 -> MNXM8 + MNXM1233 in the cytosol_10. MNXR173149_c10, encoded by HLX51_08430 and HLX51_09085.
- MNXM5 + MNXM1233 -> MNXM1 + MNXM738702 + MNXM1108176 in the cytosol_10. MNXR191939_c10_r, encoded by HLX51_03970 or HLX51_09130 or HLX51_10095.
- MNXM1 + MNXM738702 + MNXM1108176 -> MNXM5 + MNXM1233 in the cytosol_10. MNXR191939_c10, no gene assigned.
- MNXM8 + MNXM1233 -> MNXM1 + MNXM10 + MNXM112 in the cytosol_10. MNXR173149_c10_r, encoded by HLX51_12285.
- MNXM1 + MNXM10 + MNXM1108175 -> MNXM8 + MNXM1233 in the cytosol_10. MNXR192072_c10, encoded by HLX51_06890.
- MNXM8 + MNXM1233 -> MNXM1 + MNXM10 + MNXM1108175 in the cytosol_10. MNXR192072_c10_r, encoded by HLX51_02285 or HLX51_03970 or HLX51_04390 or HLX51_05120 or HLX51_05640 or HLX51_07650 or HLX51_08970 or HLX51_09130 or HLX51_10095 or HLX51_13265 or HLX51_13760 or HLX51_13905.
- MNXM1 + MNXM10 + MNXM10331 -> MNXM8 + MNXM14287 in the cytosol_10. MNXR112661_c10, encoded by HLX51_00245.
- MNXM8 + MNXM89612 -> MNXM1 + MNXM10 + MNXM435 in the cytosol_10. MNXR95709_c10, encoded by HLX51_12570.
- MNXM1 + MNXM10 + MNXM166689 -> MNXM8 + MNXM18754 in the cytosol_10. MNXR116968_c10, encoded by HLX51_02285 or HLX51_03970 or HLX51_04390 or HLX51_05640 or HLX51_07650 or HLX51_09130 or HLX51_13760 or HLX51_13905.
- MNXM8 + MNXM18754 -> MNXM1 + MNXM10 + MNXM166689 in the cytosol_10. MNXR116968_c10_r, no gene assigned.
- MNXM1 + MNXM10 + MNXM17203 -> MNXM8 + MNXM8527 in the cytosol_10. MNXR182037_c10, no gene assigned.
- MNXM9 + MNXM8 + MNXM739946 -> MNXM1 + MNXM10 + MNXM1108073 in the cytosol_10. MNXR191943_c10, encoded by HLX51_07160.
- MNXM1 + MNXM10 + MNXM727389 -> MNXM8 + MNXM7517 in the cytosol_10. MNXR182050_c10, no gene assigned.
- MNXM737340 + MNXM7517 -> MNXM25 + MNXM727389 in the cytosol_10. MNXR153602_c10, no gene assigned.
- MNXM25 + MNXM731831 -> MNXM737340 + MNXM5319 in the cytosol_10. MNXR146489_c10, encoded by HLX51_03970 or HLX51_04390 or HLX51_05120 or HLX51_07650 or HLX51_08970 or HLX51_09130 or HLX51_10095 or HLX51_13265 or HLX51_13760.
- MNXM223 + MNXM737340 -> MNXM25 + MNXM509 in the cytosol_10. MNXR99637_c10, encoded by HLX51_08685.
- MNXM25 + MNXM730062 -> MNXM1107192 + MNXM1104774 in the cytosol_10. MNXR106517_c10_r, encoded by HLX51_05245 or HLX51_07875.
- MNXM1104774 + MNXM731593 -> MNXM25 + MNXM1104235 in the cytosol_10. MNXR107306_c10, encoded by HLX51_11060.
- MNXM1104235 -> MNXM1104266 + MNXM729595 in the cytosol_10. MNXR145225_c10, encoded by HLX51_08080.
- H2O + MNXM1104266 + MNXM1103802 -> MNXM1 + MNXM727276 + MNXM1104235 in the cytosol_10. MNXR145223_c10, encoded by HLX51_02035 or HLX51_02945.
- 2 MNXM1 + 2 MNXM738702 + MNXM1104235 -> MNXM727276 + 2 MNXM5 + MNXM1105057 in the cytosol_10. MNXR145221_c10, encoded by HLX51_05235.
- MNXM3 + MNXM1105057 -> MNXM1 + MNXM40333 + MNXM738283 in the cytosol_10. MNXR145601_c10, encoded by HLX51_14835.
- MNXM1 + MNXM738702 + MNXM730235 -> MNXM1106144 + MNXM5 in the cytosol_10. MNXR152294_c10, encoded by HLX51_04610.
- MNXM1106144 + MNXM5 -> MNXM1 + MNXM738702 + MNXM730235 in the cytosol_10. MNXR152294_c10_r, encoded by HLX51_10360.
- MNXM1 + 2 H2O + MNXM6272 -> MNXM741173 + MNXM729302 in the cytosol_10. MNXR145816_c10, encoded by HLX51_00530 or HLX51_05250.
- MNXM3 + MNXM741173 + MNXM729302 -> MNXM1 + MNXM9 + MNXM40333 + MNXM37 in the cytosol_10. MNXR100024_c10, encoded by HLX51_05295 or HLX51_11280.
- MNXM1 + MNXM727276 + MNXM8 + MNXM263 -> MNXM10 + MNXM13 + MNXM1104451 in the cytosol_10. MNXR190426_c10, encoded by HLX51_04205.
- MNXM1 + MNXM10 + MNXM232 -> MNXM8 + MNXM191 in the cytosol_10. MNXR101872_c10, no gene assigned.
- H2O + MNXM8 + MNXM1101868 -> MNXM1 + MNXM10 + MNXM1104385 in the cytosol_10. MNXR188253_c10, encoded by HLX51_04725.
- MNXM1 + MNXM10 + MNXM172 -> MNXM8 + MNXM728793 in the cytosol_10. MNXR145013_c10, no gene assigned.
- MNXM3 + MNXM727276 + MNXM728793 -> MNXM1 + MNXM11 + MNXM728294 + MNXM2334 in the cytosol_10. MNXR112714_c10, encoded by HLX51_12640.
- MNXM1 + MNXM11 + MNXM728294 + MNXM741324 -> MNXM3 + MNXM738804 + MNXM90882 in the cytosol_10. MNXR145600_c10_r, encoded by HLX51_04005.
- H2O + MNXM3 + MNXM37 + MNXM1103300 -> 2 MNXM1 + MNXM741173 + MNXM11 + MNXM728294 + MNXM8 in the cytosol_10. MNXR190938_c10, encoded by HLX51_09860.
- MNXM1 + MNXM11 + MNXM728294 + MNXM741197 -> MNXM3 + MNXM741664 + MNXM90753 in the cytosol_10. MNXR146001_c10_r, encoded by HLX51_04610.
- MNXM3 + MNXM26 -> MNXM40333 + MNXM280 in the cytosol_10. MNXR95269_c10, encoded by HLX51_02635.
- MNXM40333 + MNXM280 -> MNXM3 + MNXM26 in the cytosol_10. MNXR95269_c10_r, encoded by HLX51_04770 or HLX51_05375 or HLX51_07260 or HLX51_11390.
- MNXM3 + MNXM26 -> MNXM11 + MNXM1103443 in the cytosol_10. MNXR189032_c10, encoded by HLX51_05655.
- 2 MNXM1 + MNXM11 + MNXM728294 + MNXM732984 -> MNXM3 + MNXM114 + MNXM90667 in the cytosol_10. MNXR146137_c10_r, encoded by HLX51_01105 and (HLX51_03200 or HLX51_03985 or HLX51_11945 or HLX51_13790 or HLX51_14530).
- MNXM3 + MNXM114 + MNXM90667 -> 2 MNXM1 + MNXM11 + MNXM728294 + MNXM732984 in the cytosol_10. MNXR146137_c10, encoded by HLX51_14650.
- 2 MNXM1 + MNXM11 + MNXM728294 + MNXM741353 -> MNXM3 + MNXM737787 + MNXM91028 in the cytosol_10. MNXR146418_c10_r, encoded by HLX51_04005.
- MNXM3 + MNXM1103553 -> 2 MNXM1 + MNXM728294 + MNXM1561 in the cytosol_10. MNXR188173_c10, encoded by HLX51_05560.
- H2O + MNXM1561 -> MNXM1 + MNXM9 + MNXM1189 in the cytosol_10. MNXR100099_c10, encoded by HLX51_02285 or HLX51_03970 or HLX51_04390 or HLX51_05120 or HLX51_05640 or HLX51_07650 or HLX51_08970 or HLX51_09130 or HLX51_10095 or HLX51_13265 or HLX51_13760 or HLX51_13905.
- H2O + MNXM1189 -> MNXM11 + MNXM1103285 in the cytosol_10. MNXR188692_c10, encoded by HLX51_12715.
- MNXM3 + MNXM1103285 -> 2 MNXM1 + MNXM728294 + MNXM1189 in the cytosol_10. MNXR188099_c10, encoded by HLX51_04200.
- MNXM1 + MNXM1024 + MNXM263 -> MNXM13 + MNXM740469 in the cytosol_10. MNXR145849_c10, encoded by HLX51_10360.
- MNXM1 + MNXM727276 + MNXM740469 -> MNXM1277 + MNXM1104451 in the cytosol_10. MNXR145034_c10_r, encoded by HLX51_04005 or HLX51_04015 or HLX51_08190.
- MNXM1 + MNXM1105937 + MNXM1104451 -> MNXM1105762 + MNXM13 + MNXM1104270 in the cytosol_10. MNXR192595_c10, encoded by HLX51_04770 or HLX51_05375 or HLX51_07260 or HLX51_11390.
- MNXM1105762 + MNXM1104270 -> MNXM1 + MNXM1105937 + MNXM1104300 in the cytosol_10. MNXR192395_c10, encoded by HLX51_11970.
- MNXM26 + MNXM1104300 -> MNXM1104266 + MNXM458 in the cytosol_10. MNXR147175_c10, encoded by HLX51_02285 or HLX51_03970 or HLX51_04390 or HLX51_05120 or HLX51_05640 or HLX51_07650 or HLX51_08970 or HLX51_09130 or HLX51_10095 or HLX51_13265 or HLX51_13760 or HLX51_13905.
- MNXM1104266 + MNXM1277 -> MNXM727276 + MNXM730605 in the cytosol_10. MNXR189782_c10, no gene assigned.
- MNXM3 + MNXM727276 + MNXM1094052 -> MNXM9 + MNXM40333 + MNXM1106156 in the cytosol_10. MNXR190517_c10, encoded by HLX51_12415.
- MNXM3 + MNXM60 + MNXM1106156 -> MNXM1 + MNXM9 + MNXM40333 + MNXM1107904 in the cytosol_10. MNXR188686_c10, encoded by HLX51_03970 or HLX51_04390 or HLX51_05120 or HLX51_08970 or HLX51_10095 or HLX51_13265.
- MNXM1 + MNXM738702 + MNXM1103802 -> MNXM5 + MNXM1105912 in the cytosol_10. MNXR191961_c10, encoded by HLX51_03405.
- MNXM8 + MNXM1105912 -> MNXM1 + MNXM10 + MNXM1103802 in the cytosol_10. MNXR189650_c10, encoded by HLX51_12270.
- MNXM10 + MNXM1104673 -> MNXM8 + MNXM1106156 in the cytosol_10. rxn90029_c10, no gene assigned.
- MNXM1106156 + MNXM1104082 -> MNXM727276 + MNXM1104105 in the cytosol_10. MNXR146395_c10, encoded by HLX51_06365.
- MNXM727276 + MNXM1104105 -> MNXM1106156 + MNXM1104082 in the cytosol_10. MNXR146395_c10_r, encoded by HLX51_05045 or HLX51_08905.
- MNXM1106156 + MNXM1104495 -> MNXM727276 + MNXM726584 in the cytosol_10. MNXR189183_c10, encoded by HLX51_02285 or HLX51_02785 or HLX51_03970 or HLX51_04390 or HLX51_05640 or HLX51_07650 or HLX51_08970 or HLX51_09130 or HLX51_10095 or HLX51_13210 or HLX51_13265 or HLX51_13760 or HLX51_13905.
- MNXM727276 + MNXM726584 -> MNXM1106156 + MNXM1104495 in the cytosol_10. MNXR189183_c10_r, encoded by HLX51_04005.
- MNXM1106156 + MNXM1103837 -> MNXM727276 + MNXM1104147 in the cytosol_10. MNXR188833_c10, encoded by HLX51_02035 or HLX51_02945.
- MNXM727276 + MNXM1104147 -> MNXM1106156 + MNXM726654 in the cytosol_10. MNXR134477_c10, encoded by HLX51_03580.
- MNXM9 + MNXM40333 + MNXM1106156 -> MNXM3 + MNXM727276 + MNXM1094052 in the cytosol_10. MNXR190517_c10_r, encoded by HLX51_01105 and (HLX51_03200 or HLX51_03985 or HLX51_11945 or HLX51_13790 or HLX51_14530).
- MNXM3 + MNXM727276 + MNXM1094052 -> MNXM1 + MNXM11 + MNXM728294 + MNXM1106156 in the cytosol_10. MNXR190519_c10, encoded by HLX51_02945 or HLX51_06035.
- MNXM46 + MNXM1106156 -> MNXM23 + MNXM1107904 in the cytosol_10. MNXR106756_c10_r, encoded by HLX51_11390.
- H2O + MNXM23 + MNXM232 -> MNXM13 + MNXM26 + MNXM191 in the cytosol_10. MNXR103067_c10, encoded by HLX51_03045 or HLX51_06405 or HLX51_13925.
- MNXM26 + MNXM1103802 -> MNXM1104266 + MNXM729595 in the cytosol_10. MNXR190492_c10, encoded by HLX51_10120 and HLX51_11150.
- MNXM1104266 + MNXM1093479 -> MNXM727276 + MNXM1104685 in the cytosol_10. MNXR190501_c10, encoded by HLX51_06645.
- MNXM1 + MNXM738702 + MNXM1104685 -> MNXM5 + MNXM4928 in the cytosol_10. MNXR188798_c10, encoded by HLX51_00255.
- MNXM5 + MNXM4928 -> MNXM1 + MNXM738702 + MNXM1104685 in the cytosol_10. MNXR188798_c10_r, encoded by HLX51_02945.
- MNXM727276 + MNXM1104685 -> MNXM1104266 + MNXM1093479 in the cytosol_10. MNXR190501_c10_r, encoded by HLX51_03970 or HLX51_04390 or HLX51_05120 or HLX51_08970 or HLX51_10095 or HLX51_13265.
- MNXM1 + MNXM1104266 + MNXM733969 -> MNXM26 + MNXM725881 in the cytosol_10. MNXR108502_c10, encoded by HLX51_06115.
- MNXM26 + MNXM729261 -> MNXM1 + MNXM1104266 + MNXM739621 in the cytosol_10. MNXR146921_c10, encoded by HLX51_04075 or HLX51_06890 or HLX51_07395 or HLX51_10035.
- MNXM1104266 + MNXM1104283 -> MNXM727276 + MNXM1104713 in the cytosol_10. MNXR190505_c10, encoded by HLX51_03990.
- MNXM727276 + MNXM1104713 -> MNXM1104266 + MNXM1104283 in the cytosol_10. MNXR190505_c10_r, encoded by HLX51_11180.
- MNXM1 + MNXM1104266 + MNXM1101251 -> MNXM26 + MNXM3159 in the cytosol_10. MNXR108580_c10, encoded by HLX51_06335.
- MNXM26 + MNXM741175 -> H2O + MNXM817 in the cytosol_10. MNXR95377_c10_r, encoded by HLX51_04215.
- H2O + MNXM817 -> MNXM26 + MNXM741175 in the cytosol_10. MNXR95377_c10, encoded by HLX51_04075 or HLX51_06890 or HLX51_07395 or HLX51_10035.
- MNXM1 + MNXM26 + MNXM732926 -> MNXM418 + MNXM1094289 in the cytosol_10. MNXR152866_c10_r, encoded by HLX51_02285 or HLX51_03970 or HLX51_04020 or HLX51_04390 or HLX51_05120 or HLX51_05640 or HLX51_05850 or HLX51_07650 or HLX51_08970 or HLX51_09130 or HLX51_10095 or HLX51_13265 or HLX51_13760 or HLX51_13905.
- MNXM727657 + MNXM1094289 -> MNXM1 + MNXM1094288 + MNXM726339 in the cytosol_10. MNXR151670_c10, no gene assigned.
- MNXM1 + MNXM738702 + MNXM1103802 -> MNXM5 + MNXM162788 in the cytosol_10. MNXR145174_c10, encoded by HLX51_06035.
- MNXM162788 -> H2O + MNXM1104270 in the cytosol_10. MNXR147976_c10, encoded by HLX51_13180 and HLX51_13185.
- H2O + MNXM1104270 -> MNXM1105912 in the cytosol_10. MNXR192124_c10_r, encoded by HLX51_11160.
- MNXM1105912 -> H2O + MNXM1104270 in the cytosol_10. MNXR192124_c10, encoded by HLX51_13215 or HLX51_13220.
- H2O + MNXM1104270 -> MNXM162788 in the cytosol_10. MNXR147976_c10_r, encoded by HLX51_12285.
- H2O + MNXM5 + MNXM371 -> 2 MNXM1 + MNXM738702 + MNXM217 in the cytosol_10. MNXR106982_c10, encoded by HLX51_13475.
- MNXM1 + MNXM3 + MNXM736654 -> MNXM40333 + MNXM436 in the cytosol_10. MNXR153326_c10, encoded by HLX51_03810.
- MNXM9 + MNXM40333 + MNXM1104266 -> MNXM3 + MNXM727276 + MNXM26 in the cytosol_10. MNXR106436_c10_r, encoded by HLX51_04660.
- MNXM1 + MNXM26 + MNXM729663 -> MNXM739517 + MNXM738068 in the cytosol_10. MNXR134353_c10_r, encoded by HLX51_14235 and HLX51_14240.
- MNXM20 + MNXM738068 -> MNXM741173 + MNXM1214 in the cytosol_10. MNXR153293_c10, encoded by HLX51_08335 and HLX51_10625.
- MNXM741173 + MNXM1214 -> MNXM20 + MNXM738068 in the cytosol_10. MNXR153293_c10_r, encoded by HLX51_03115.
- MNXM1108206 + MNXM20 -> MNXM741173 + MNXM46 in the cytosol_10. MNXR192556_c10, encoded by HLX51_05350.
- MNXM46 + MNXM1103553 -> MNXM13 + MNXM73 + MNXM1103285 in the cytosol_10. MNXR188627_c10, encoded by HLX51_13215 or HLX51_13220.
- MNXM40333 + MNXM1103285 -> MNXM1 + MNXM3 + MNXM1101285 in the cytosol_10. MNXR188119_c10_r, encoded by HLX51_02285 or HLX51_03970 or HLX51_04020 or HLX51_04390 or HLX51_05120 or HLX51_05640 or HLX51_05850 or HLX51_07650 or HLX51_08970 or HLX51_09130 or HLX51_10095 or HLX51_13265 or HLX51_13760 or HLX51_13905.
- MNXM1 + MNXM738702 + MNXM617 -> MNXM5 + MNXM281 in the cytosol_10. MNXR97400_c10, encoded by HLX51_02285 or HLX51_03970 or HLX51_04020 or HLX51_04390 or HLX51_05120 or HLX51_05640 or HLX51_05775 or HLX51_05850 or HLX51_07650 or HLX51_08970 or HLX51_09130 or HLX51_10095 or HLX51_13265 or HLX51_13760 or HLX51_13905.
- MNXM8 + MNXM281 -> MNXM1 + MNXM10 + MNXM617 in the cytosol_10. MNXR97399_c10, encoded by ((HLX51_02035 or HLX51_02285 or HLX51_02945 or HLX51_03970 or HLX51_03985 or HLX51_04075 or HLX51_04390 or HLX51_05120 or HLX51_05640 or HLX51_05855 or HLX51_06035 or HLX51_06670 or HLX51_06890 or HLX51_07215 or HLX51_07395 or HLX51_07650 or HLX51_08080 or HLX51_08970 or HLX51_09680 or HLX51_10095 or HLX51_13265 or HLX51_13760 or HLX51_13905) and HLX51_03050 and (HLX51_03840 or HLX51_04835) and HLX51_11965 and HLX51_12620 and HLX51_13180 and HLX51_14240) or HLX51_13910.
- MNXM1 + MNXM10 + MNXM729302 + MNXM20 -> H2O + MNXM741173 + MNXM8 in the cytosol_10. MNXR144972_c10_r, encoded by HLX51_04770 or HLX51_05375 or HLX51_07260 or HLX51_11390.
- MNXM741173 -> MNXM331 in the cytosol_10. MNXR100288_c10, encoded by HLX51_12710.
- MNXM3 + MNXM331 + MNXM732162 -> MNXM1 + MNXM9 + MNXM40333 + MNXM741612 in the cytosol_10. MNXR146663_c10, encoded by HLX51_05830.
- MNXM1 + MNXM738702 + MNXM310 -> MNXM5 + MNXM732880 in the cytosol_10. MNXR145409_c10, encoded by HLX51_00060.
- MNXM5 + MNXM737068 -> MNXM1 + MNXM738702 + MNXM169454 in the cytosol_10. MNXR146762_c10, encoded by (HLX51_09085 or HLX51_10890) and HLX51_10895.
- MNXM1 + MNXM738702 + MNXM169454 -> MNXM5 + MNXM737068 in the cytosol_10. MNXR146762_c10_r, encoded by HLX51_02645.
- MNXM5 + MNXM740330 -> MNXM1 + MNXM738702 + MNXM461 in the cytosol_10. MNXR107158_c10, encoded by HLX51_08955.
- MNXM1 + MNXM73 + MNXM735704 -> MNXM23 + MNXM729018 in the cytosol_10. MNXR147613_c10, encoded by ((HLX51_02035 or HLX51_02285 or HLX51_02945 or HLX51_03970 or HLX51_03985 or HLX51_04075 or HLX51_04390 or HLX51_05120 or HLX51_05640 or HLX51_05855 or HLX51_06035 or HLX51_06670 or HLX51_06890 or HLX51_07215 or HLX51_07395 or HLX51_07650 or HLX51_08080 or HLX51_08970 or HLX51_09680 or HLX51_10095 or HLX51_13265 or HLX51_13760 or HLX51_13905) and HLX51_03050 and (HLX51_03840 or HLX51_04835) and HLX51_11965 and HLX51_12620 and HLX51_13180 and HLX51_14240) or HLX51_13910.
- MNXM739527 + MNXM23 -> MNXM1105732 + MNXM1037 in the cytosol_10. MNXR96038_c10, encoded by HLX51_10900.
- MNXM1105732 + MNXM1037 -> MNXM739527 + MNXM23 in the cytosol_10. MNXR96038_c10_r, encoded by HLX51_01045 or HLX51_03990.
- 2 MNXM23 -> MNXM2196 in the cytosol_10. MNXR106336_c10_r, encoded by HLX51_04255.
- MNXM2196 -> 2 MNXM23 in the cytosol_10. MNXR106336_c10, encoded by (HLX51_09085 and HLX51_13955) or HLX51_10890 or HLX51_10895 or HLX51_14920.
- MNXM741173 + MNXM23 -> MNXM20 + MNXM1105732 in the cytosol_10. MNXR95698_c10_r, encoded by HLX51_06035.
- MNXM3 + MNXM1105732 + MNXM89576 -> MNXM1 + MNXM11 + MNXM728294 + MNXM741305 in the cytosol_10. MNXR147981_c10, encoded by HLX51_04820 or HLX51_12740.
- 2 MNXM1 + MNXM11 + MNXM728294 + MNXM741236 -> MNXM3 + MNXM142 + MNXM90883 in the cytosol_10. MNXR146548_c10_r, encoded by HLX51_04610.
- MNXM142 -> MNXM729302 + MNXM159 in the cytosol_10. MNXR104714_c10, encoded by HLX51_07135.
- MNXM3 + MNXM729302 + MNXM1104385 -> 3 MNXM1 + MNXM11 + MNXM728294 + MNXM1101285 in the cytosol_10. MNXR188147_c10, encoded by HLX51_02035 or HLX51_02945.
- MNXM1 + MNXM11 + MNXM728294 + MNXM741267 -> MNXM3 + MNXM199 + MNXM90885 in the cytosol_10. MNXR146738_c10_r, encoded by HLX51_01105 and (HLX51_03200 or HLX51_03985 or HLX51_11945 or HLX51_13790 or HLX51_14530).
- MNXM20 + MNXM199 -> MNXM741173 + MNXM732866 in the cytosol_10. MNXR96230_c10, encoded by HLX51_11935 and HLX51_11940.
- MNXM727276 + MNXM8 + MNXM732866 -> MNXM10 + MNXM13 + MNXM1104531 in the cytosol_10. MNXR188587_c10, encoded by HLX51_04195 or HLX51_13780.
- MNXM1 + MNXM10 + MNXM46 -> MNXM8 + MNXM1107192 in the cytosol_10. MNXR101439_c10_r, encoded by HLX51_12960.
- MNXM735438 + MNXM1107192 -> MNXM732620 + MNXM46 in the cytosol_10. MNXR101715_c10, no gene assigned.
- MNXM23 + MNXM46 -> MNXM1522 in the cytosol_10. MNXR106486_c10_r, encoded by HLX51_07715.
- MNXM1522 -> MNXM23 + MNXM46 in the cytosol_10. MNXR106486_c10, encoded by HLX51_12785.
- MNXM23 + MNXM25 -> MNXM1104204 in the cytosol_10. MNXR145548_c10_r, encoded by HLX51_05155 or HLX51_10170.
- MNXM1104204 -> MNXM23 + MNXM25 in the cytosol_10. MNXR145548_c10, encoded by HLX51_12570.
- MNXM23 + MNXM69 -> MNXM894 in the cytosol_10. MNXR146938_c10_r, encoded by HLX51_12415.
- MNXM894 -> MNXM23 + MNXM69 in the cytosol_10. MNXR146938_c10, encoded by HLX51_04660.
- MNXM729302 + MNXM23 + MNXM735173 -> H2O + MNXM927 in the cytosol_10. MNXR96943_c10_r, encoded by HLX51_02285 or HLX51_03970 or HLX51_04390 or HLX51_05120 or HLX51_05640 or HLX51_05850 or HLX51_07650 or HLX51_08970 or HLX51_09130 or HLX51_10095 or HLX51_13265 or HLX51_13760 or HLX51_13905.
- H2O + MNXM927 -> MNXM729302 + MNXM23 + MNXM735173 in the cytosol_10. MNXR96943_c10, encoded by HLX51_14760.
- MNXM23 + MNXM1705 -> MNXM256 + MNXM1103847 in the cytosol_10. MNXR190694_c10_r, encoded by HLX51_08170.
- MNXM1 + MNXM738702 + MNXM1103847 -> MNXM5 + MNXM734 in the cytosol_10. MNXR173045_c10, encoded by HLX51_06890.
- MNXM5 + MNXM736685 -> MNXM1 + MNXM738702 + MNXM1137670 in the cytosol_10. MNXR192036_c10, encoded by HLX51_03810 or HLX51_04205.
- MNXM1 + MNXM738702 + MNXM1137670 -> MNXM5 + MNXM736685 in the cytosol_10. MNXR192036_c10_r, encoded by HLX51_06075 or HLX51_08905.
- MNXM5 + MNXM1103903 -> MNXM1 + MNXM738702 + MNXM730402 in the cytosol_10. MNXR145250_c10, encoded by HLX51_01765.
- MNXM1 + MNXM3 + MNXM727276 + MNXM1747 -> MNXM9 + MNXM40333 + MNXM1104182 in the cytosol_10. MNXR188281_c10, encoded by HLX51_02285 or HLX51_03970 or HLX51_04020 or HLX51_04390 or HLX51_05115 or HLX51_05120 or HLX51_05640 or HLX51_05775 or HLX51_05850 or HLX51_07650 or HLX51_08970 or HLX51_09130 or HLX51_10095 or HLX51_13265 or HLX51_13760 or HLX51_13905.
- MNXM9 + MNXM40333 + MNXM1104182 -> MNXM1 + MNXM3 + MNXM727276 + MNXM1747 in the cytosol_10. MNXR188281_c10_r, encoded by HLX51_02285 or HLX51_03970 or HLX51_04020 or HLX51_04390 or HLX51_05120 or HLX51_05640 or HLX51_05850 or HLX51_07650 or HLX51_08970 or HLX51_09130 or HLX51_10095 or HLX51_13265 or HLX51_13760 or HLX51_13905.
- MNXM1 + MNXM1104774 + MNXM1747 -> MNXM25 + MNXM1104182 in the cytosol_10. MNXR107488_c10, encoded by HLX51_02285 or HLX51_03970 or HLX51_04020 or HLX51_04390 or HLX51_05115 or HLX51_05120 or HLX51_05640 or HLX51_05775 or HLX51_05850 or HLX51_07650 or HLX51_08970 or HLX51_09130 or HLX51_10095 or HLX51_13265 or HLX51_13760 or HLX51_13905.
- MNXM25 + MNXM1104182 -> MNXM1 + MNXM1104774 + MNXM1747 in the cytosol_10. MNXR107488_c10_r, encoded by HLX51_06035.
- MNXM1104774 + MNXM1277 -> MNXM727276 + MNXM735017 in the cytosol_10. MNXR152934_c10, encoded by HLX51_06670.
- MNXM727276 + MNXM1103578 -> MNXM1 + MNXM728294 + MNXM1106156 in the cytosol_10. MNXR189036_c10, encoded by HLX51_04250.
- MNXM1 + MNXM738702 + MNXM728262 -> MNXM5 + MNXM528 in the cytosol_10. MNXR146814_c10, encoded by HLX51_09420.
- MNXM5 + MNXM89661 -> MNXM1 + MNXM738702 + MNXM1093495 in the cytosol_10. MNXR191204_c10, encoded by HLX51_02285 or HLX51_03970 or HLX51_04390 or HLX51_05120 or HLX51_05640 or HLX51_07650 or HLX51_08970 or HLX51_10095 or HLX51_13265 or HLX51_13760 or HLX51_13905.
- MNXM1 + MNXM738702 + MNXM1093495 -> MNXM5 + MNXM89661 in the cytosol_10. MNXR191204_c10_r, encoded by HLX51_04695.
- MNXM5 + MNXM1118 -> MNXM1 + MNXM738702 + MNXM732880 in the cytosol_10. MNXR147598_c10, encoded by HLX51_04075 or HLX51_06890 or HLX51_07395 or HLX51_10035.
- MNXM1 + H2O + MNXM2073 -> MNXM729302 + MNXM737266 in the cytosol_10. MNXR152979_c10, encoded by HLX51_03970 or HLX51_04390 or HLX51_05120 or HLX51_07650 or HLX51_08970 or HLX51_09130 or HLX51_10095 or HLX51_13265 or HLX51_13760.
- 2 MNXM3 + MNXM729302 + MNXM60 -> 2 MNXM1 + MNXM9 + 2 MNXM40333 + MNXM138 in the cytosol_10. MNXR96486_c10, encoded by HLX51_01105 and (HLX51_03200 or HLX51_03985 or HLX51_11945 or HLX51_13790 or HLX51_14530).
- MNXM1108206 + MNXM138 -> MNXM1 + MNXM9 + MNXM465 in the cytosol_10. MNXR192558_c10, encoded by HLX51_05115.
- MNXM1 + H2O + MNXM625 -> MNXM729302 + MNXM935 in the cytosol_10. MNXR97076_c10, encoded by HLX51_14085.
- MNXM3 + MNXM729302 + MNXM88512 -> MNXM1 + MNXM9 + MNXM40333 + MNXM88510 in the cytosol_10. MNXR100252_c10, encoded by HLX51_09085 and HLX51_10890 and HLX51_12330.
- MNXM1 + MNXM2085 -> MNXM13 + MNXM577 in the cytosol_10. MNXR107657_c10, encoded by HLX51_03970 or HLX51_04390 or HLX51_05120 or HLX51_05640 or HLX51_05775 or HLX51_05850 or HLX51_07650 or HLX51_08970 or HLX51_09130 or HLX51_10095 or HLX51_13265 or HLX51_13760 or HLX51_13905.
- MNXM1 + H2O + MNXM728946 -> MNXM729302 + MNXM1762 in the cytosol_10. MNXR107828_c10, no gene assigned.
- 2 H2O + MNXM3 + MNXM1762 -> 2 MNXM1 + MNXM9 + MNXM40333 + MNXM1760 in the cytosol_10. MNXR108009_c10, encoded by HLX51_11145.
- MNXM1 + MNXM1104774 + MNXM1107725 -> MNXM25 + MNXM163785 in the cytosol_10. MNXR107988_c10, encoded by HLX51_04015.
- MNXM163785 -> H2O + MNXM1104182 in the cytosol_10. MNXR107541_c10, encoded by HLX51_11275.
- H2O + MNXM1104182 -> MNXM163785 in the cytosol_10. MNXR107541_c10_r, no gene assigned.
- MNXM25 + MNXM163785 -> MNXM1 + MNXM1104774 + MNXM1107725 in the cytosol_10. MNXR107988_c10_r, encoded by HLX51_14390.
- MNXM9 + MNXM40333 + MNXM1104774 -> MNXM3 + MNXM727276 + MNXM25 in the cytosol_10. MNXR188878_c10_r, encoded by HLX51_05245 or HLX51_07875.
- MNXM69 + MNXM25 -> MNXM89661 in the cytosol_10. MNXR191123_c10_r, encoded by HLX51_02945 or HLX51_08905.
- MNXM89661 -> MNXM69 + MNXM25 in the cytosol_10. MNXR191123_c10, no gene assigned.
- MNXM25 + MNXM618 -> MNXM1 + MNXM291 + MNXM1104774 in the cytosol_10. MNXR107052_c10_r, no gene assigned.
- MNXM1 + MNXM738702 + MNXM1103496 -> MNXM5 + MNXM716 in the cytosol_10. MNXR107872_c10, encoded by HLX51_11200 or HLX51_11335.
- MNXM9 + MNXM5 + MNXM361 -> MNXM1 + MNXM738702 + MNXM1177 in the cytosol_10. MNXR96039_c10, encoded by HLX51_03510.
- MNXM40333 + MNXM1177 -> MNXM3 + MNXM1108206 in the cytosol_10. MNXR96085_c10_r, encoded by HLX51_02945 or HLX51_06035.
- H2O + MNXM735438 + MNXM1108206 -> MNXM729302 + MNXM732620 + MNXM46 in the cytosol_10. MNXR154806_c10, encoded by HLX51_04540 or HLX51_07200.
- MNXM741173 + MNXM46 -> MNXM1108206 + MNXM20 in the cytosol_10. MNXR192556_c10_r, encoded by HLX51_01105 and (HLX51_03200 or HLX51_03985 or HLX51_11945 or HLX51_13790 or HLX51_14530).
- MNXM3 + MNXM1108206 -> MNXM40333 + MNXM1177 in the cytosol_10. MNXR96085_c10, encoded by HLX51_12580 and (HLX51_12585 or HLX51_13960).
- MNXM1 + MNXM738702 + MNXM1177 -> MNXM9 + MNXM5 + MNXM361 in the cytosol_10. MNXR96039_c10_r, encoded by HLX51_05560.
- MNXM741173 + MNXM361 -> MNXM840 + MNXM20 in the cytosol_10. MNXR97074_c10, encoded by HLX51_04480.
- MNXM20 + MNXM741553 -> MNXM741173 + MNXM315 in the cytosol_10. MNXR146599_c10, encoded by HLX51_10520.
- MNXM741173 + MNXM315 -> MNXM20 + MNXM741553 in the cytosol_10. MNXR146599_c10_r, encoded by HLX51_13475.
- MNXM741664 + MNXM20 -> MNXM741173 + MNXM730221 in the cytosol_10. MNXR126234_c10, encoded by HLX51_14220.
- MNXM741173 + MNXM730221 -> MNXM741664 + MNXM20 in the cytosol_10. MNXR126234_c10_r, encoded by HLX51_14760.
- MNXM76 + MNXM20 -> MNXM741173 + MNXM153 in the cytosol_10. MNXR105000_c10, encoded by HLX51_04165 or HLX51_11210.
- MNXM741173 + MNXM153 -> MNXM76 + MNXM20 in the cytosol_10. MNXR105000_c10_r, encoded by HLX51_06250.
- MNXM20 + MNXM118 -> MNXM741173 + MNXM422 in the cytosol_10. MNXR103337_c10, encoded by HLX51_06885.
- H2O + MNXM8 + MNXM422 -> 2 MNXM1 + MNXM10 + MNXM192 in the cytosol_10. MNXR95191_c10, encoded by HLX51_04770 or HLX51_05375 or HLX51_07260 or HLX51_11390.
- MNXM1 + MNXM10 + MNXM281 -> MNXM8 + MNXM1103936 in the cytosol_10. MNXR190916_c10_r, encoded by HLX51_10175.
- MNXM8 + MNXM29 + MNXM1103936 -> MNXM10 + MNXM729302 + MNXM13 + MNXM1102150 in the cytosol_10. MNXR188141_c10, encoded by HLX51_11285.
- MNXM1 + MNXM10 + MNXM435 -> MNXM8 + MNXM89612 in the cytosol_10. MNXR95709_c10_r, encoded by HLX51_08955.
- MNXM89612 + 3 MNXM729261 -> 3 MNXM1 + 3 MNXM727276 + MNXM732994 in the cytosol_10. MNXR135083_c10, no gene assigned.
- MNXM1 + MNXM738702 + MNXM1107985 -> MNXM5 + MNXM735341 in the cytosol_10. MNXR107916_c10, no gene assigned.
- MNXM5 + MNXM733896 -> MNXM1 + MNXM738702 + MNXM734122 in the cytosol_10. MNXR191429_c10, encoded by HLX51_02285 or HLX51_03970 or HLX51_04020 or HLX51_04390 or HLX51_05120 or HLX51_05640 or HLX51_05850 or HLX51_07650 or HLX51_08970 or HLX51_09130 or HLX51_10095 or HLX51_13265 or HLX51_13760 or HLX51_13905.
- 4 MNXM1 + MNXM414 -> 4 MNXM13 + MNXM735625 in the cytosol_10. MNXR105140_c10, encoded by HLX51_11160.
- 2 MNXM1 + MNXM735438 + MNXM735625 -> 2 H2O + 2 MNXM13 + MNXM351 in the cytosol_10. MNXR96880_c10, encoded by HLX51_12285.
- 2 MNXM1 + 2 MNXM735438 + MNXM735625 -> 2 MNXM13 + 2 MNXM732620 + MNXM351 in the cytosol_10. MNXR96883_c10, encoded by HLX51_03190 or HLX51_03785 or HLX51_06935 or HLX51_13925.
- MNXM1 + MNXM3 + MNXM738283 -> MNXM40333 + MNXM733934 in the cytosol_10. MNXR146087_c10, encoded by HLX51_02945.
- MNXM40333 + MNXM1280 -> MNXM3 + MNXM741173 in the cytosol_10. MNXR100277_c10_r, encoded by HLX51_04770 or HLX51_05375 or HLX51_07260 or HLX51_11390.
- MNXM3 + MNXM58 -> MNXM11 + MNXM1103086 in the cytosol_10. MNXR188820_c10, encoded by HLX51_02285 or HLX51_03970 or HLX51_04020 or HLX51_04390 or HLX51_05120 or HLX51_05640 or HLX51_05850 or HLX51_07650 or HLX51_08970 or HLX51_09130 or HLX51_10095 or HLX51_13265 or HLX51_13760 or HLX51_13905.
- MNXM1 + MNXM11 + MNXM92324 -> MNXM1103553 + MNXM92760 in the cytosol_10. MNXR108458_c10_r, encoded by HLX51_01105 and (HLX51_03200 or HLX51_03985 or HLX51_11945 or HLX51_13790 or HLX51_14530).
- 3 H2O + MNXM1103553 -> 3 MNXM1 + MNXM11 + MNXM39 + MNXM1103734 in the cytosol_10. MNXR188167_c10, encoded by HLX51_09150.
- MNXM1 + MNXM11 + MNXM728294 + MNXM730168 -> MNXM3 + MNXM1108206 + MNXM90752 in the cytosol_10. MNXR153042_c10_r, encoded by HLX51_02650 or HLX51_13395.
- MNXM735438 + MNXM1108206 -> MNXM1 + MNXM732620 + MNXM599 in the cytosol_10. MNXR96094_c10, encoded by HLX51_04770 or HLX51_05375 or HLX51_07260 or HLX51_11390.
- MNXM1 + MNXM730898 -> MNXM13 + MNXM373 in the cytosol_10. MNXR103098_c10, encoded by HLX51_08170.
- MNXM1 + MNXM735438 + MNXM738702 + MNXM4047 -> H2O + MNXM5 + MNXM2260 in the cytosol_10. MNXR108107_c10, encoded by HLX51_14235 and HLX51_14240.
- H2O + MNXM5 + MNXM2260 -> MNXM1 + MNXM735438 + MNXM738702 + MNXM4047 in the cytosol_10. MNXR108107_c10_r, encoded by HLX51_04005.
- MNXM1 + MNXM1104453 + MNXM555 -> MNXM11 + MNXM13 + MNXM1108016 in the cytosol_10. MNXR188515_c10, encoded by HLX51_01105 and (HLX51_03200 or HLX51_03985 or HLX51_11945 or HLX51_13790 or HLX51_14530).
- MNXM1 + MNXM11 + MNXM728294 + MNXM741246 -> MNXM3 + MNXM1106164 + MNXM90881 in the cytosol_10. MNXR145486_c10_r, encoded by HLX51_04415 or HLX51_10635.
- MNXM3 + MNXM270 -> MNXM1 + MNXM40333 + MNXM1105928 in the cytosol_10. MNXR192610_c10, encoded by HLX51_03970 or HLX51_04390 or HLX51_05120 or HLX51_07650 or HLX51_08970 or HLX51_09130 or HLX51_10095 or HLX51_13265 or HLX51_13760 or HLX51_13905.
- MNXM1 + MNXM1105928 + MNXM726677 -> MNXM764 + MNXM1107623 in the cytosol_10. MNXR192625_c10, encoded by HLX51_04610.
- MNXM234 + MNXM1102150 + MNXM1107623 -> MNXM1 + MNXM257 + MNXM1105928 + MNXM1103936 in the cytosol_10. MNXR191201_c10, encoded by HLX51_03810.
- MNXM1103936 + MNXM740461 -> MNXM729302 + MNXM1102150 + MNXM731218 in the cytosol_10. MNXR144590_c10, encoded by HLX51_13220.
- H2O + MNXM1102150 + MNXM732866 -> MNXM1103936 + MNXM959 in the cytosol_10. MNXR188445_c10, encoded by HLX51_02285 or HLX51_03970 or HLX51_04390 or HLX51_05120 or HLX51_05640 or HLX51_07650 or HLX51_08970 or HLX51_09130 or HLX51_10095 or HLX51_13265 or HLX51_13760 or HLX51_13905.
- MNXM737787 + MNXM1103936 -> H2O + MNXM29 + MNXM1102150 in the cytosol_10. MNXR188117_c10_r, encoded by HLX51_06885.
- MNXM234 + MNXM1102150 -> MNXM257 + MNXM281 in the cytosol_10. MNXR188916_c10, encoded by HLX51_04205.
- MNXM1 + MNXM257 + MNXM1105928 + MNXM1103936 -> MNXM234 + MNXM1102150 + MNXM1107623 in the cytosol_10. MNXR191201_c10_r, encoded by HLX51_03750.
- MNXM1 + MNXM11 + MNXM234 + MNXM729302 -> 2 H2O + MNXM360 in the cytosol_10. MNXR110979_c10_r, no gene assigned.
- 2 H2O + MNXM360 -> MNXM1 + MNXM11 + MNXM234 + MNXM729302 in the cytosol_10. MNXR110979_c10, encoded by HLX51_05330 or HLX51_05810 or HLX51_12735.
- MNXM1 + MNXM11 + MNXM728294 + MNXM18743 -> MNXM3 + MNXM727276 + MNXM8601 in the cytosol_10. MNXR136150_c10_r, no gene assigned.
- H2O + 2 MNXM3 + MNXM37 + MNXM60 -> 2 MNXM1 + MNXM9 + 2 MNXM40333 + MNXM741173 + MNXM138 in the cytosol_10. MNXR96485_c10, encoded by HLX51_02285 or HLX51_03970 or HLX51_04390 or HLX51_05640 or HLX51_07650 or HLX51_09130 or HLX51_13265 or HLX51_13760 or HLX51_13905.
- MNXM138 + MNXM741175 -> MNXM1 + MNXM9 + MNXM732471 in the cytosol_10. MNXR102137_c10, encoded by HLX51_03615.
- MNXM1 + MNXM1455 -> H2O + MNXM13 + MNXM730763 in the cytosol_10. MNXR145290_c10, encoded by HLX51_08350 or HLX51_08415.
- MNXM730763 -> MNXM735090 + MNXM739946 in the cytosol_10. MNXR151536_c10, encoded by HLX51_02285 or HLX51_03970 or HLX51_04390 or HLX51_05120 or HLX51_05640 or HLX51_07650 or HLX51_08970 or HLX51_09130 or HLX51_10095 or HLX51_13265 or HLX51_13760 or HLX51_13905.
- MNXM737787 + MNXM735090 -> H2O + MNXM741553 in the cytosol_10. MNXR146597_c10, encoded by HLX51_08340.
- MNXM3 + MNXM741553 + MNXM90755 -> MNXM1 + MNXM11 + MNXM728294 + MNXM741203 in the cytosol_10. MNXR146604_c10, encoded by HLX51_04200.
- MNXM1 + MNXM11 + MNXM728294 + MNXM16086 -> MNXM3 + MNXM727276 + MNXM8600 in the cytosol_10. MNXR136151_c10_r, encoded by HLX51_04705 or HLX51_05565.
- MNXM3 + MNXM117 + MNXM60 -> MNXM1 + MNXM9 + MNXM40333 + MNXM1122 in the cytosol_10. MNXR105149_c10, encoded by HLX51_10135.
- MNXM1 + 2 H2O + MNXM5613 -> MNXM729302 + MNXM733981 in the cytosol_10. MNXR145813_c10, no gene assigned.
- MNXM3 + MNXM729302 + MNXM739669 -> MNXM1 + MNXM9 + MNXM40333 + MNXM88508 in the cytosol_10. MNXR152179_c10, encoded by HLX51_08185.
- MNXM1 + MNXM738702 + MNXM2283 -> MNXM5 + MNXM2865 in the cytosol_10. MNXR108526_c10, encoded by HLX51_11045.
- MNXM5 + MNXM2865 -> MNXM1 + MNXM738702 + MNXM2283 in the cytosol_10. MNXR108526_c10_r, encoded by HLX51_01930 or HLX51_02285 or HLX51_03970 or HLX51_04390 or HLX51_10095 or HLX51_13265 or HLX51_13760 or HLX51_13905 or HLX51_14310.
- 2 MNXM1 + MNXM735438 + 2 MNXM738702 + MNXM1182 -> H2O + 2 MNXM5 + MNXM732203 in the cytosol_10. MNXR108579_c10, encoded by HLX51_04660.
- MNXM5 + MNXM602 -> MNXM1 + MNXM738702 + MNXM611 in the cytosol_10. MNXR104378_c10, encoded by HLX51_05560.
- MNXM1 + MNXM3 + MNXM1137660 -> MNXM40333 + MNXM4296 in the cytosol_10. MNXR108581_c10, encoded by HLX51_04005.
- MNXM40333 + MNXM1108073 -> MNXM3 + MNXM727604 in the cytosol_10. MNXR191159_c10_r, encoded by HLX51_02945.
- MNXM3 + MNXM460 -> MNXM1 + MNXM40333 + MNXM77 in the cytosol_10. MNXR97361_c10, encoded by HLX51_03115.
- MNXM1 + MNXM738702 + MNXM4534 -> MNXM5 + MNXM2944 in the cytosol_10. MNXR111074_c10, encoded by HLX51_04305.
- MNXM5 + MNXM2944 -> MNXM1 + MNXM738702 + MNXM4534 in the cytosol_10. MNXR111074_c10_r, encoded by HLX51_02285 or HLX51_03970 or HLX51_04020 or HLX51_04390 or HLX51_05120 or HLX51_05640 or HLX51_05850 or HLX51_07650 or HLX51_08970 or HLX51_09130 or HLX51_10095 or HLX51_13265 or HLX51_13760 or HLX51_13905.
- MNXM1 + MNXM1105937 + MNXM1104535 -> MNXM1105762 + MNXM1104459 in the cytosol_10. MNXR192635_c10, no gene assigned.
- MNXM3 + MNXM60 + MNXM1104459 -> MNXM1 + MNXM9 + MNXM40333 + MNXM1137668 in the cytosol_10. MNXR195395_c10, no gene assigned.
- H2O + MNXM1137668 -> MNXM1104235 in the cytosol_10. MNXR195397_c10_r, encoded by HLX51_04770 or HLX51_05375 or HLX51_07260 or HLX51_11390.
- MNXM1104235 -> H2O + MNXM1137668 in the cytosol_10. MNXR195397_c10, encoded by HLX51_04205.
- MNXM25 + MNXM1104235 -> MNXM1104774 + MNXM731593 in the cytosol_10. MNXR107306_c10_r, encoded by HLX51_03610.
- 2 MNXM1 + MNXM728213 -> MNXM13 + MNXM730595 in the cytosol_10. MNXR145918_c10, encoded by HLX51_11160.